De Novo Triacylglycerol Biosynthesis TG(10:0/22:0/i-14:0) (SMP0105038, PW106079)

Organism: Rattus norvegicus
Category: Metabolic

Reactions:
1. NADH + Dihydroxyacetone phosphate + Hydrogen Ion => NAD + Glycerol 3-phosphate; catalysed by Glycerol-3-phosphate dehydrogenase [NAD(+)], cytoplasmic (Gpd1l)
2. Decanoyl-CoA + Glycerol 3-phosphate => Coenzyme A + LPA(10:0/0:0); catalysed by Glycerol-3-phosphate acyltransferase 2, mitochondrial (Gpat2)
3. Transport: LPA(10:0/0:0) [Mitochondrial Outer Membrane] => LPA(10:0/0:0) [Endoplasmic Reticulum Membrane]
4. LPA(10:0/0:0) + Docosanoyl-CoA => Coenzyme A + PA(10:0/22:0); catalysed by 1-acylglycerol-3-phosphate O-acyltransferase 1
5. Water + PA(10:0/22:0) => DG(10:0/22:0/0:0) + Phosphate; catalysed by Lipin 2
6. Isotetradecanoyl-CoA + DG(10:0/22:0/0:0) => Coenzyme A + TG(10:0/22:0/i-14:0); catalysed by Diacylglycerol O-acyltransferase (Dgat1)

Linked pathways:
Glycolysis via Dihydroxyacetone phosphate

Proteins:
Glycerol-3-phosphate dehydrogenase [NAD(+)] (Gpd1l, D3ZAP9); Glycerol-3-phosphate acyltransferase 2, mitochondrial (Gpat2, D3ZI76); 1-acylglycerol-3-phosphate O-acyltransferase 1; Lipin 2; Diacylglycerol O-acyltransferase 1 (Dgat1, Q9ERM3)

Metabolites:
Coenzyme A; DG(10:0/22:0/0:0); Decanoyl-CoA; Dihydroxyacetone phosphate; Docosanoyl-CoA; Glycerol 3-phosphate; Hydrogen Ion; Isotetradecanoyl-CoA; LPA(10:0/0:0); NAD; NADH; PA(10:0/22:0); Phosphate; TG(10:0/22:0/i-14:0); Water

Summary:
A triglyceride (TG, triacylglycerol, TAG, or triacylglyceride) is an ester derived from glycerol and three fatty acids. Triglycerides are the main constituents of body fat in humans and other animals, as well as vegetable fat. They are also present in the blood to enable the bidirectional transference of adipose fat and blood glucose from the liver, and are a major component of human skin oils (Wikipedia). De novo biosynthesis of triglycerides is also known as the phosphatidic acid pathway, and it is mainly associated with the liver and adipose tissue. All membrane-localized enzymes are coloured dark green in the image. First, dihydroxyacetone phosphate (or glycerone phosphate) from glycolysis is used by the cytosolic enzyme glycerol-3-phosphate dehydrogenase [NAD(+)] to synthesize sn-glycerol 3-phosphate. Second, the mitochondrial outer membrane enzyme glycerol-3-phosphate acyltransferase esterifies an acyl-group to the sn-1 position of sn-glycerol 3-phosphate to form 1-acyl-sn-glycerol 3-phosphate (lysophosphatidic acid or LPA). The next three steps are localized to the endoplasmic reticulum membrane. The enzyme 1-acyl-sn-glycerol-3-phosphate acyltransferase converts LPA into phosphatidic acid (1,2-diacyl-sn-glycerol 3-phosphate) by esterifying an acyl-group to the sn-2 position of the glycerol backbone. Next, magnesium-dependent phosphatidate phosphatase catalyzes the conversion of phosphatidic acid into diacylglycerol. Last, the enzyme diacylglycerol O-acyltransferase synthesizes triacylglycerol from diacylglycerol and a fatty acyl-CoA.